benzoyl-CoA biosynthesis in an organism or community that the file does not name
Subsystem of Andres (Talon-Jost/SynCom), a genome-scale metabolic model of an organism or community that the file does not name. It holds 60 reactions and 5 genes.

1. Succinyl-CoA:acetyl-CoA C-acyltransferase, EC 2.3.1.16
   CoA + 3-Oxoadipyl-CoA -> Acetyl-CoA + Succinyl-CoA  (cytosol)
   Genes: gnl_DSMZ_unitig_0_quiver_consensus_3199167_3200423
   KEGG R00829; MetaNetX MNXR94967

2. acetyl-CoA:propanoyl-CoA 2-C-acetyltransferase, EC 2.3.1.16
   Acetyl-CoA + Propionyl-CoA <-> CoA + 2-Methylacetoacetyl-CoA  (cytosol)
   Genes: gnl_DSMZ_unitig_0_quiver_consensus_3199167_3200423
   KEGG R00927; MetaNetX MNXR95195

3. butanoyl-CoA:acetyl-CoA C-butanoyltransferase, EC 2.3.1.16
   Acetyl-CoA + Butyryl-CoA <-> CoA + 3-Oxohexanoyl-CoA  (cytosol)
   Genes: gnl_DSMZ_unitig_0_quiver_consensus_3199167_3200423
   KEGG R01177; MetaNetX MNXR95196

4. (S)-Hydroxyhexanoyl-CoA:NAD+ oxidoreductase, EC 1.1.1.35
   NAD + (S)-Hydroxyhexanoyl-CoA <-> H+ + NADH + 3-Oxohexanoyl-CoA  (cytosol)
   Genes: gnl_DSMZ_unitig_0_quiver_consensus_2001733_2003865 or gnl_DSMZ_unitig_0_quiver_consensus_2122759_2124903
   KEGG R04748; MetaNetX MNXR100543

5. Octanoyl-CoA:acetyl-CoA C-acyltransferase, EC 2.3.1.16
   Acetyl-CoA + Octanoyl-CoA <-> CoA + 3-Oxodecanoyl-CoA  (cytosol)
   Genes: gnl_DSMZ_unitig_0_quiver_consensus_3199167_3200423
   KEGG R03778; MetaNetX MNXR95198

6. (S)-Hydroxydecanoyl-CoA:NAD+ oxidoreductase, EC 1.1.1.35
   NAD + (S)-Hydroxydecanoyl-CoA <-> H+ + NADH + 3-Oxodecanoyl-CoA  (cytosol)
   Genes: gnl_DSMZ_unitig_0_quiver_consensus_2001733_2003865 or gnl_DSMZ_unitig_0_quiver_consensus_2122759_2124903
   KEGG R04743; MetaNetX MNXR100545

7. myristoyl-CoA:acetylCoA C-myristoyltransferase, EC 2.3.1.16
   Acetyl-CoA + Myristoyl-CoA <-> CoA + 3-Oxopalmitoyl-CoA  (cytosol)
   Genes: gnl_DSMZ_unitig_0_quiver_consensus_3199167_3200423
   KEGG R03991; MetaNetX MNXR95203

8. (S)-3-Hydroxyhexadecanoyl-CoA:NAD+ oxidoreductase, EC 1.1.1.35
   NAD + (S)-3-Hydroxyhexadecanoyl-CoA <-> H+ + NADH + 3-Oxopalmitoyl-CoA  (cytosol)
   Genes: gnl_DSMZ_unitig_0_quiver_consensus_2001733_2003865 or gnl_DSMZ_unitig_0_quiver_consensus_2122759_2124903
   KEGG R04737; MetaNetX MNXR100548

9. Decanoyl-CoA:acetyl-CoA C-acyltransferase, EC 2.3.1.16
   Acetyl-CoA + Decanoyl-CoA <-> CoA + 3-Oxododecanoyl-CoA  (cytosol)
   Genes: gnl_DSMZ_unitig_0_quiver_consensus_3199167_3200423
   KEGG R04742; MetaNetX MNXR95200

10. (S)-3-Hydroxydodecanoyl-CoA:NAD+ oxidoreductase, EC 1.1.1.35
   NAD + (S)-3-Hydroxydodecanoyl-CoA <-> H+ + NADH + 3-Oxododecanoyl-CoA  (cytosol)
   Genes: gnl_DSMZ_unitig_0_quiver_consensus_2001733_2003865 or gnl_DSMZ_unitig_0_quiver_consensus_2122759_2124903
   KEGG R04741; MetaNetX MNXR100546

11. Hexanoyl-CoA:acetyl-CoA C-acyltransferase, EC 2.3.1.16
   Acetyl-CoA + Hexanoyl-CoA <-> CoA + 3-Oxooctanoyl-CoA  (cytosol)
   Genes: gnl_DSMZ_unitig_0_quiver_consensus_3199167_3200423
   KEGG R04747; MetaNetX MNXR109092

12. (S)-Hydroxyoctanoyl-CoA:NAD+ oxidoreductase, EC 1.1.1.35
   NAD + (S)-Hydroxyoctanoyl-CoA <-> H+ + NADH + 3-Oxooctanoyl-CoA  (cytosol)
   Genes: gnl_DSMZ_unitig_0_quiver_consensus_2001733_2003865 or gnl_DSMZ_unitig_0_quiver_consensus_2122759_2124903
   KEGG R04745; MetaNetX MNXR100544

13. rxn03796, EC 2.3.1.16
   CoA + Benzoyl acetyl-CoA <-> H+ + Acetyl-CoA + Benzoyl-CoA  (cytosol)
   Genes: gnl_DSMZ_unitig_0_quiver_consensus_3199167_3200423
   KEGG R05506; MetaNetX MNXR109642

14. Acyl-CoA:acetyl-CoA C-acyltransferase, EC 2.3.1.16
   Acetyl-CoA + Acyl-CoA <-> CoA + 3-Oxoacyl-CoA  (cytosol)
   Genes: gnl_DSMZ_unitig_0_quiver_consensus_3199167_3200423
   KEGG R00391; MetaNetX MNXR100928

15. (3S)-3-Hydroxyacyl-CoA:NAD+ oxidoreductase, EC 1.1.1.35
   NAD + (S)-3-Hydroxyacyl-CoA <-> H+ + NADH + 3-Oxoacyl-CoA  (cytosol)
   Genes: gnl_DSMZ_unitig_0_quiver_consensus_2001733_2003865 or gnl_DSMZ_unitig_0_quiver_consensus_2122759_2124903
   KEGG R01778; MetaNetX MNXR100551

16. Lauroyl-CoA:acetyl-CoA C-acyltransferase, EC 2.3.1.16
   Acetyl-CoA + Lauroyl-CoA <-> CoA + 3-Oxotetradecanoyl-CoA  (cytosol)
   Genes: gnl_DSMZ_unitig_0_quiver_consensus_3199167_3200423
   KEGG R03858; MetaNetX MNXR95201

17. (S)-3-Hydroxytetradecanoyl-CoA:NAD+ oxidoreductase, EC 1.1.1.35
   H+ + NADH + 3-Oxotetradecanoyl-CoA -> NAD + (S)-3-Hydroxytetradecanoyl-CoA  (cytosol)
   Genes: gnl_DSMZ_unitig_0_quiver_consensus_2001733_2003865 or gnl_DSMZ_unitig_0_quiver_consensus_2122759_2124903
   KEGG R04739; MetaNetX MNXR100547

18. (S)-3-Hydroxytetradecanoyl-CoA hydro-lyase, EC 4.2.1.74
   (S)-3-Hydroxytetradecanoyl-CoA <-> H2O + (2E)-Tetradecenoyl-CoA  (cytosol)
   Genes: gnl_DSMZ_unitig_0_quiver_consensus_2001733_2003865 or gnl_DSMZ_unitig_0_quiver_consensus_2122759_2124903
   KEGG R04740; MetaNetX MNXR97891

19. rxn07681, EC 2.3.1.16
   Acetyl-CoA + OPC6-CoA <-> CoA + 3-Oxo-OPC8-CoA  (cytosol)
   Genes: gnl_DSMZ_unitig_0_quiver_consensus_3199167_3200423
   KEGG R07891; MetaNetX MNXR111474

20. rxn07680, EC 1.1.1.35
   NAD + 3-Hydroxy-OPC8-CoA <-> H+ + NADH + 3-Oxo-OPC8-CoA  (cytosol)
   Genes: gnl_DSMZ_unitig_0_quiver_consensus_2001733_2003865 or gnl_DSMZ_unitig_0_quiver_consensus_2122759_2124903
   KEGG R07890; MetaNetX MNXR111473

21. rxn07685, EC 2.3.1.16
   Acetyl-CoA + OPC4-CoA <-> CoA + 3-Oxo-OPC6-CoA  (cytosol)
   Genes: gnl_DSMZ_unitig_0_quiver_consensus_3199167_3200423
   KEGG R07895; MetaNetX MNXR111478

22. rxn07684, EC 1.1.1.35
   NAD + 3-Hydroxy-OPC6-CoA <-> H+ + NADH + 3-Oxo-OPC6-CoA  (cytosol)
   Genes: gnl_DSMZ_unitig_0_quiver_consensus_2001733_2003865 or gnl_DSMZ_unitig_0_quiver_consensus_2122759_2124903
   KEGG R07894; MetaNetX MNXR111477

23. rxn07689, EC 2.3.1.16
   Acetyl-CoA + (+)-7-Isojasmonic acid CoA <-> CoA + 3-Oxo-OPC4-CoA  (cytosol)
   Genes: gnl_DSMZ_unitig_0_quiver_consensus_3199167_3200423
   KEGG R07899; MetaNetX MNXR111482

24. rxn07688, EC 1.1.1.35
   NAD + 3-Hydroxy-OPC4-CoA <-> H+ + NADH + 3-Oxo-OPC4-CoA  (cytosol)
   Genes: gnl_DSMZ_unitig_0_quiver_consensus_2001733_2003865 or gnl_DSMZ_unitig_0_quiver_consensus_2122759_2124903
   KEGG R07898; MetaNetX MNXR111481

25. rxn07727, EC 2.3.1.16
   Acetyl-CoA + (4Z,7Z,10Z,13Z,16Z,19Z)-Docosahexaenoyl-CoA <-> CoA + (6Z,9Z,12Z,15Z,18Z,21Z)-3-Oxotetracosahexa-6,9,12,15,18,21-enoyl-CoA  (cytosol)
   Genes: gnl_DSMZ_unitig_0_quiver_consensus_3199167_3200423
   KEGG R07937; MetaNetX MNXR111520

26. rxn07743, EC 2.3.1.16
   Acetyl-CoA + (4Z,7Z,10Z,13Z,16Z)-Docosapentaenoyl-CoA <-> CoA + (6Z,9Z,12Z,15Z,18Z)-3-Oxotetracosapenta-6,9,12,15,18-enoyl-CoA  (cytosol)
   Genes: gnl_DSMZ_unitig_0_quiver_consensus_3199167_3200423
   KEGG R07953; MetaNetX MNXR111536

27. 7-methyl-3-oxo-6-octenoyl-CoA:acetyl-CoA C-acyltransferase, EC 2.3.1.16
   CoA + 7-Methyl-3-oxo-6-octenoyl-CoA <-> Acetyl-CoA + 5-Methylhex-4-enoyl-CoA  (cytosol)
   Genes: gnl_DSMZ_unitig_0_quiver_consensus_3199167_3200423
   KEGG R08091; MetaNetX MNXR111670

28. 3-methylcrotonyl-CoA:acetyl-CoA C-acyltransferase, EC 2.3.1.16
   CoA + 5-Methyl-3-oxo-4-hexenoyl-CoA <-> H+ + Acetyl-CoA + Dimethylacryloyl-CoA  (cytosol)
   Genes: gnl_DSMZ_unitig_0_quiver_consensus_3199167_3200423
   KEGG R08095; MetaNetX MNXR111674

29. 3-Hydroxyisopentyl-CoA hydro-lyase, EC 4.2.1.17
   3-Hydroxyisovaleryl-CoA <-> H2O + H+ + Dimethylacryloyl-CoA  (cytosol)
   Genes: gnl_DSMZ_unitig_0_quiver_consensus_2001733_2003865 or gnl_DSMZ_unitig_0_quiver_consensus_2122759_2124903
   KEGG R04137; MetaNetX MNXR97882

30. (S)-3-Hydroxybutanoyl-CoA:NAD+ oxidoreductase, EC 1.1.1.35
   NAD + (S)-3-Hydroxybutyryl-CoA <-> H+ + NADH + Acetoacetyl-CoA  (cytosol)
   Genes: gnl_DSMZ_unitig_0_quiver_consensus_2001733_2003865 or gnl_DSMZ_unitig_0_quiver_consensus_2122759_2124903
   KEGG R01975; MetaNetX MNXR100541

31. 3-Hydroxypropionyl-CoA hydro-lyase, EC 4.2.1.17
   3-Hydroxypropanoyl-CoA <-> H2O + Acrylyl-CoA  (cytosol)
   Genes: gnl_DSMZ_unitig_0_quiver_consensus_2001733_2003865 or gnl_DSMZ_unitig_0_quiver_consensus_2122759_2124903 or gnl_DSMZ_unitig_0_quiver_consensus_2864392_2865180
   KEGG R03045; MetaNetX MNXR100691

32. (S)-3-Hydroxydodecanoyl-CoA hydro-lyase, EC 4.2.1.74
   (S)-3-Hydroxydodecanoyl-CoA <-> H2O + (2E)-Dodecenoyl-CoA  (cytosol)
   Genes: gnl_DSMZ_unitig_0_quiver_consensus_2001733_2003865 or gnl_DSMZ_unitig_0_quiver_consensus_2122759_2124903
   KEGG R04170; MetaNetX MNXR97890

33. (2S,3S)-3-Hydroxy-2-methylbutanoyl-CoA hydro-liase, EC 4.2.1.17
   2-methyl-3-hydroxy-butyryl-CoA <-> H2O + Tiglyl-CoA  (cytosol)
   Genes: gnl_DSMZ_unitig_0_quiver_consensus_2001733_2003865 or gnl_DSMZ_unitig_0_quiver_consensus_2122759_2124903
   KEGG R04204; MetaNetX MNXR97894

34. Enoyl-CoA-hydratase-1, EC 4.2.1.17
   H2O + H+ + Tiglyl-CoA <-> 3-Hydroxy-2-methyl-butyryl-CoA  (cytosol)
   Genes: gnl_DSMZ_unitig_0_quiver_consensus_2001733_2003865 or gnl_DSMZ_unitig_0_quiver_consensus_2122759_2124903

35. (S)-3-Hydroxyisobutyryl-CoA hydro-lyase, EC 4.2.1.17
   H2O + Methacrylyl-CoA <-> (S)-3-Hydroxyisobutyryl-CoA  (cytosol)
   Genes: gnl_DSMZ_unitig_0_quiver_consensus_2001733_2003865 or gnl_DSMZ_unitig_0_quiver_consensus_2122759_2124903
   MetaNetX MNXR97885

36. (S)-3-Hydroxyhexadecanoyl-CoA hydro-lyase, EC 4.2.1.74
   (S)-3-Hydroxyhexadecanoyl-CoA <-> H2O + (2E)-Hexadecenoyl-CoA  (cytosol)
   Genes: gnl_DSMZ_unitig_0_quiver_consensus_2001733_2003865 or gnl_DSMZ_unitig_0_quiver_consensus_2122759_2124903
   KEGG R04738; MetaNetX MNXR97892

37. (S)-Hydroxydecanoyl-CoA hydro-lyase, EC 4.2.1.74
   (S)-Hydroxydecanoyl-CoA <-> H2O + (2E)-Decenoyl-CoA  (cytosol)
   Genes: gnl_DSMZ_unitig_0_quiver_consensus_2001733_2003865 or gnl_DSMZ_unitig_0_quiver_consensus_2122759_2124903
   KEGG R04744; MetaNetX MNXR97889

38. (S)-Hydroxyoctanoyl-CoA hydro-lyase, EC 4.2.1.74
   (S)-Hydroxyoctanoyl-CoA <-> H2O + (2E)-Octenoyl-CoA  (cytosol)
   Genes: gnl_DSMZ_unitig_0_quiver_consensus_2001733_2003865 or gnl_DSMZ_unitig_0_quiver_consensus_2122759_2124903
   KEGG R04746; MetaNetX MNXR97888

39. (S)-Hydroxyhexanoyl-CoA hydro-lyase, EC 4.2.1.74
   (S)-Hydroxyhexanoyl-CoA <-> H2O + (2E)-Hexenoyl-CoA  (cytosol)
   Genes: gnl_DSMZ_unitig_0_quiver_consensus_2001733_2003865 or gnl_DSMZ_unitig_0_quiver_consensus_2122759_2124903
   KEGG R04749; MetaNetX MNXR97886

40. 3alpha,7alpha,24-trihydroxy-5beta-cholestanoyl-CoA:NAD+ oxidoreductase, EC 1.1.1.35
   NAD + 3alpha,7alpha,24-Trihydroxy-5beta-cholestanoyl-CoA <-> H+ + NADH + 3alpha,7alpha-Dihydroxy-5beta-24-oxocholestanoyl-CoA  (cytosol)
   Genes: gnl_DSMZ_unitig_0_quiver_consensus_2001733_2003865 or gnl_DSMZ_unitig_0_quiver_consensus_2122759_2124903
   KEGG R04810; MetaNetX MNXR109134

41. acetyl-CoA C-acyltransferase, putative / 3-ketoacyl-CoA thiolase, putative, EC 2.3.1.16
   CoA + 3alpha,7alpha-Dihydroxy-5beta-24-oxocholestanoyl-CoA -> Propionyl-CoA + Chenodeoxyglycocholoyl-CoA  (cytosol)
   Genes: gnl_DSMZ_unitig_0_quiver_consensus_3199167_3200423

42. 3alpha,7alpha,12alpha,24-tetrahydroxy-5beta-cholestanoyl-CoA:NAD+ oxidoreductase, EC 1.1.1.35
   NAD + 3alpha,7alpha,12alpha,24-Tetrahydroxy-5beta-cholestanoyl-CoA <-> H+ + NADH + 3alpha,7alpha,12alpha-Trihydroxy-5beta-24-oxocholestanoyl-CoA  (cytosol)
   Genes: gnl_DSMZ_unitig_0_quiver_consensus_2001733_2003865 or gnl_DSMZ_unitig_0_quiver_consensus_2122759_2124903
   KEGG R04812; MetaNetX MNXR109136

43. 3alpha,7alpha,12alpha,24-tetrahydroxy-5beta-cholestanoyl-CoA:NAD+ oxidoreductase, EC 1.1.1.35
   NAD + (24R,25R)-3alpha,7alpha,12alpha,24-Tetrahydroxy-5beta-cholestan-26- oyl-CoA <-> H+ + NADH + 3alpha,7alpha,12alpha-Trihydroxy-5beta-24-oxocholestanoyl-CoA  (cytosol)
   Genes: gnl_DSMZ_unitig_0_quiver_consensus_2001733_2003865 or gnl_DSMZ_unitig_0_quiver_consensus_2122759_2124903

44. (3S)-3-Hydroxyacyl-CoA:NAD+ oxidoreductase, EC 1.1.1.35
   NAD + (Hydroxymethylphenyl)succinyl-CoA <-> H+ + NADH + Benzoylsuccinyl-CoA  (cytosol)
   Genes: gnl_DSMZ_unitig_0_quiver_consensus_2001733_2003865 or gnl_DSMZ_unitig_0_quiver_consensus_2122759_2124903
   KEGG R05575; MetaNetX MNXR109693

45. cis-2-Methyl-5-isopropylhexa-2,5-dienoyl-CoA hydro-lyase, EC 4.2.1.17
   H2O + cis-2-Methyl-5-isopropylhexa-2,5-dienoyl-CoA <-> 3-Hydroxy-2,6-dimethyl-5-methylene-heptanoyl-CoA  (cytosol)
   Genes: gnl_DSMZ_unitig_0_quiver_consensus_2001733_2003865 or gnl_DSMZ_unitig_0_quiver_consensus_2122759_2124903
   KEGG R06411; MetaNetX MNXR110228

46. trans-2-Methyl-5-isopropylhexa-2,5-dienoyl-CoA hydro-lyase, EC 4.2.1.17
   H2O + trans-2-Methyl-5-isopropylhexa-2,5-dienoyl-CoA <-> 3-Hydroxy-2,6-dimethyl-5-methylene-heptanoyl-CoA  (cytosol)
   Genes: gnl_DSMZ_unitig_0_quiver_consensus_2001733_2003865 or gnl_DSMZ_unitig_0_quiver_consensus_2122759_2124903
   KEGG R06412; MetaNetX MNXR110229

47. (S)-3-hydroxyacyl-CoA:NAD+ oxidoreductase, EC 1.1.1.35
   H+ + NADH + 3-Oxoadipyl-CoA -> NAD + (3S)-3-Hydroxyadipyl-CoA  (cytosol)
   Genes: gnl_DSMZ_unitig_0_quiver_consensus_2001733_2003865 or gnl_DSMZ_unitig_0_quiver_consensus_2122759_2124903
   KEGG R06941; MetaNetX MNXR100555

48. (3S)-3-hydroxyacyl-CoA hydro-lyase, EC 4.2.1.17
   H2O + 5-Carboxy-2-pentenoyl-CoA <-> H+ + (3S)-3-Hydroxyadipyl-CoA  (cytosol)
   Genes: gnl_DSMZ_unitig_0_quiver_consensus_2001733_2003865 or gnl_DSMZ_unitig_0_quiver_consensus_2122759_2124903
   MetaNetX MNXR110666

49. (3S)-3-Hydroxyacyl-CoA hydro-lyase, EC 4.2.1.74
   (S)-3-Hydroxyacyl-CoA <-> H2O + trans-2-Enoyl-CoA  (cytosol)
   Genes: gnl_DSMZ_unitig_0_quiver_consensus_2001733_2003865 or gnl_DSMZ_unitig_0_quiver_consensus_2122759_2124903
   KEGG R02685; MetaNetX MNXR107667

50. (3R)-3-Hydroxyacyl-CoA hydro-lyase, EC 4.2.1.17
   (R)-3-Hydroxyacyl-CoA <-> H2O + cis-2,3-Dehydroacyl-CoA  (cytosol)
   Genes: gnl_DSMZ_unitig_0_quiver_consensus_2001733_2003865 or gnl_DSMZ_unitig_0_quiver_consensus_2122759_2124903
   KEGG R03224; MetaNetX MNXR108030

51. rxn07679, EC 4.2.1.74
   3-Hydroxy-OPC8-CoA <-> H2O + trans-2-Enoyl-OPC8-CoA  (cytosol)
   Genes: gnl_DSMZ_unitig_0_quiver_consensus_2001733_2003865 or gnl_DSMZ_unitig_0_quiver_consensus_2122759_2124903
   KEGG R07889; MetaNetX MNXR111472

52. rxn07683, EC 4.2.1.74
   3-Hydroxy-OPC6-CoA <-> H2O + trans-2-Enoyl-OPC6-CoA  (cytosol)
   Genes: gnl_DSMZ_unitig_0_quiver_consensus_2001733_2003865 or gnl_DSMZ_unitig_0_quiver_consensus_2122759_2124903
   KEGG R07893; MetaNetX MNXR111476

53. rxn07687, EC 4.2.1.74
   3-Hydroxy-OPC4-CoA <-> H2O + trans-2-Enoyl-OPC4-CoA  (cytosol)
   Genes: gnl_DSMZ_unitig_0_quiver_consensus_2001733_2003865 or gnl_DSMZ_unitig_0_quiver_consensus_2122759_2124903
   KEGG R07897; MetaNetX MNXR111480

54. 3-hydroxy-5-methylhex-4-enoyl-CoA hydro-lyase, EC 4.2.1.17
   H2O + (2E)-5-Methylhexa-2,4-dienoyl-CoA <-> 3-Hydroxy-5-methylhex-4-enoyl-CoA  (cytosol)
   Genes: gnl_DSMZ_unitig_0_quiver_consensus_2001733_2003865 or gnl_DSMZ_unitig_0_quiver_consensus_2122759_2124903
   KEGG R08093; MetaNetX MNXR111672

55. 3-hydroxy-5-methylhex-4-enoyl-CoA:NAD+ oxidoreductase, EC 1.1.1.35
   NAD + 3-Hydroxy-5-methylhex-4-enoyl-CoA <-> H+ + NADH + 5-Methyl-3-oxo-4-hexenoyl-CoA  (cytosol)
   Genes: gnl_DSMZ_unitig_0_quiver_consensus_2001733_2003865 or gnl_DSMZ_unitig_0_quiver_consensus_2122759_2124903
   KEGG R08094; MetaNetX MNXR111673

56. 3-hydroxyacyl-CoA dehydratase (3-hydroxyoctadecanoyl-CoA), EC 4.2.1.17
   (S)-3-Hydroxyoctadecanoyl-CoA <-> H2O + (2E)-Octadecenoyl-CoA  (cytosol)
   Genes: gnl_DSMZ_unitig_0_quiver_consensus_2001733_2003865 or gnl_DSMZ_unitig_0_quiver_consensus_2122759_2124903

57. 3-hydroxyacyl-CoA dehydrogenase (3-oxooctadecanoyl-CoA), EC 1.1.1.35
   NAD + (S)-3-Hydroxyoctadecanoyl-CoA -> H+ + NADH + 3-Oxostearoyl-CoA  (cytosol)
   Genes: gnl_DSMZ_unitig_0_quiver_consensus_2001733_2003865 or gnl_DSMZ_unitig_0_quiver_consensus_2122759_2124903

58. 3-ketoacyl-CoA thiolase, EC 2.3.1.16
   CoA + 3-Oxostearoyl-CoA -> H+ + Acetyl-CoA + Palmitoyl-CoA  (cytosol)
   Genes: gnl_DSMZ_unitig_0_quiver_consensus_3199167_3200423

59. Enoyl-CoA hydratase, EC 4.2.1.17
   H2O + H+ + Methacrylyl-CoA <-> 3-Hydroxyisobutyryl-CoA  (cytosol)
   Genes: gnl_DSMZ_unitig_0_quiver_consensus_2001733_2003865 or gnl_DSMZ_unitig_0_quiver_consensus_2122759_2124903

60. 3-Hydroxy-2-methylpropanoate:NAD+ oxidoreductase, EC 1.1.1.35
   NAD + (2R)-3-hydroxy-2-methylpropanoate <-> H+ + NADH + (2S)-2-methyl-3-oxopropanoate  (cytosol)
   Genes: gnl_DSMZ_unitig_0_quiver_consensus_2001733_2003865 or gnl_DSMZ_unitig_0_quiver_consensus_2122759_2124903 or gnl_DSMZ_unitig_0_quiver_consensus_841034_841906